Nitrogen metabolism in an organism or community that the file does not name
Subsystem of 8209 (SBRG/Pseudomonas_putida_GEMs), a genome-scale metabolic model of an organism or community that the file does not name. It holds 12 reactions and 12 genes.
The model file names no subsystems; reactions are grouped by the subsystem or pathway that their identifiers have in BiGG, VMH, KEGG or MetaCyc, so a group may be only a fragment of its pathway.

reaction | equation | compartment | EC | gene rule | PMID
agmatine deaminase | Agmatine + H2O => N-Carbamoylputrescine + H+ + Ammonium | cytosol | 3.5.3.12 | PP_0266 | -
N carbamoylputrescine amidohydrolase | N-Carbamoylputrescine + 2 H2O + 2 H+ => Bicarbonate + Ammonium + Putrescine | cytosol | 3.5.1.53 | PP_5340 | -
Cyanate lyase | Cyanate + H+ + Bicarbonate => Carbamate + CO2 | cytosol | - | 12633_01687 | -
allantoinase | Allantoin + H2O => Allantoate + H+ | cytosol | 3.5.2.5 | PP_4286 | -
Carbamate kinase | ATP + CO2 + Ammonium <=> ADP + Carbamoyl phosphate + 2 H+ | cytosol | 2.7.2.2 | 12633_01021 | -
carboxylic acid dissociation | CO2 + H2O <=> Carbonic acid | cytosol | 4.2.1.1 | PP_0100 | -
nitric oxide dioxygenase | NADH + 2 Nitric oxide + 2 O2 => H+ + NAD+ + 2 Nitrate | cytosol | 1.14.12.17 | PP_0808 | -
nitric oxide dioxygenase | NADPH + 2 Nitric oxide + 2 O2 => H+ + NADP+ + 2 Nitrate | cytosol | 1.14.12.17 | PP_0808 | -
Ureidoglycolate hydrolase | H2O + 2 H+ + (-)-Ureidoglycolate => CO2 + Glyoxylate + 2 Ammonium | cytosol | 3.5.3.19 | PP_4288 | -
Tyramine:oxygen oxidoreductase(deaminating)(flavin-containing) (periplasm) | H2O + O2 + Tyramine => 4-Hydroxyphenylacetaldehyde + Hydrogen peroxide + Ammonium | compartment p | 1.4.3.21, 1.4.3.22, 1.4.3.4 | tynA | -
Formamidase | Formamide + H2O => Formate + H+ + Ammonium | cytosol | 3.5.1.49 | 31800_02109 | -
Glutamate synthase (NADPH) | 2-Oxoglutarate + L-Glutamine + H+ + NADPH => 2 L-Glutamate + NADP+ | chloroplast | 1.4.1.13 | 12633_04367 or 12633_03638 | -